EMBL GEMs Nostoc azollae 0708: Nitrogen metabolism
Organism: Nostoc azollae 0708
4 reactions and 10 genes.
The model file names no subsystems; reactions are grouped by the subsystem or pathway that their identifiers have in BiGG, VMH, KEGG or MetaCyc, so a group may be only a fragment of its pathway.

1. L-glutamate ferredoxin oxidoreductase (GLMS_syn), EC 1.4.7.1
   2-Oxoglutarate + L-Glutamine + 2 H+ + 2 Reduced ferredoxin → 2 L-Glutamate + 2 Oxidized ferredoxin  (cytosol)
   Genes: WP_013190140.1

2. GLYCL 2 (GLYCL_2), EC 2.1.2.10
   CO2 + 5,10-Methylenetetrahydrofolate + Nicotinamide adenine dinucleotide - reduced + Ammonium → Glycine + Nicotinamide adenine dinucleotide + 5,6,7,8-Tetrahydrofolate  (cytosol)
   Genes: WP_013193019.1

3. Nitrogenase (NIT1b)
   16 ATP + 16 H2O + 4 Ferredoxin (reduced form 4:2) + Nitrogen → 16 ADP + 6 H+ + H2 + 2 Ammonium + 16 Phosphate + 4 Ferredoxin (oxidized form 4:2)  (cytosol)
   Genes: WP_013190622.1 and WP_013190624.1 and WP_013190626.1 and WP_013190627.1 and WP_013190628.1 and WP_013190632.1 and WP_013191543.1

4. Ferredoxin-Nitrite Reductase (NOR_syn), EC 1.7.7.1
   8 H+ + Nitrite + 6 Reduced ferredoxin → 2 H2O + Ammonium + 6 Oxidized ferredoxin  (cytosol)
   Genes: WP_013189787.1

Genes: WP_013190140.1, WP_013193019.1, WP_013190622.1, WP_013190624.1, WP_013190626.1, WP_013190627.1, WP_013190628.1, WP_013190632.1, WP_013191543.1, WP_013189787.1